Pathway: Biotin metabolism - Neisseria meningitidis M01-240149 (serogroup B)
KEGG pathway nmm00780
Organism: Neisseria meningitidis M01-240149 (serogroup B) (Prokaryotes > Bacteria > Betaproteobacteria > Neisseria)
The steps and any description are KEGG's general ones. This genome's genes are matched to them by orthology.
Class: Metabolism > Metabolism of cofactors and vitamins

[Pimeloyl-ACP biosynthesis, BioC-BioH pathway, malonyl-ACP => pimeloyl-ACP (module M00572, complete in this genome)]
1) Malonyl-[acyl-carrier protein] => Malonyl-[acp] methyl ester. S-Adenosyl-L-methionine + Malonyl-[acyl-carrier protein] <=> S-Adenosyl-L-homocysteine + Malonyl-[acp] methyl ester (R09543, EC 2.1.1.197). Catalysed by malonyl-CoA O-methyltransferase: NMBM01240149_1816, NMBM01240149_1616.
2) Malonyl-[acp] methyl ester => 3-Ketoglutaryl-[acp] methyl ester. Malonyl-[acp] methyl ester + Malonyl-[acyl-carrier protein] <=> 3-Ketoglutaryl-[acp] methyl ester + CO2 + Acyl-carrier protein (R10115, EC 2.3.1.179). Catalysed by 3-oxoacyl-[acyl-carrier-protein] synthase II: NMBM01240149_0484, fabF (NMBM01240149_1864).
3) 3-Ketoglutaryl-[acp] methyl ester => 3-Hydroxyglutaryl-[acp] methyl ester. 3-Ketoglutaryl-[acp] methyl ester + NADPH + H+ <=> 3-Hydroxyglutaryl-[acp] methyl ester + NADP+ (R10116, EC 1.1.1.100). Catalysed by 3-oxoacyl-[acyl-carrier protein] reductase: fabG (NMBM01240149_0270).
4) 3-Hydroxyglutaryl-[acp] methyl ester => Enoylglutaryl-[acp] methyl ester. 3-Hydroxyglutaryl-[acp] methyl ester <=> Enoylglutaryl-[acp] methyl ester + H2O (R10117, EC 4.2.1.59). Catalysed by 3-hydroxyacyl-[acyl-carrier-protein] dehydratase: fabZ (NMBM01240149_1906).
5) Enoylglutaryl-[acp] methyl ester => Glutaryl-[acp] methyl ester. Enoylglutaryl-[acp] methyl ester + NADPH + H+ <=> Glutaryl-[acp] methyl ester + NADP+ (R10118, EC 1.3.1.10). Catalysed by enoyl-[acyl-carrier protein] reductase I: NMBM01240149_1748.
6) Glutaryl-[acp] methyl ester => 3-Ketopimeloyl-[acp] methyl ester. Glutaryl-[acp] methyl ester + Malonyl-[acyl-carrier protein] <=> 3-Ketopimeloyl-[acp] methyl ester + CO2 + Acyl-carrier protein (R10119, EC 2.3.1.179). Catalysed by 3-oxoacyl-[acyl-carrier-protein] synthase II: NMBM01240149_0484, fabF.
7) 3-Ketopimeloyl-[acp] methyl ester => 3-Hydroxypimeloyl-[acp] methyl ester. 3-Ketopimeloyl-[acp] methyl ester + NADPH + H+ <=> 3-Hydroxypimeloyl-[acp] methyl ester + NADP+ (R10120, EC 1.1.1.100). Catalysed by 3-oxoacyl-[acyl-carrier protein] reductase: fabG.
8) 3-Hydroxypimeloyl-[acp] methyl ester => Enoylpimeloyl-[acp] methyl ester. 3-Hydroxypimeloyl-[acp] methyl ester <=> Enoylpimeloyl-[acp] methyl ester + H2O (R10121, EC 4.2.1.59). Catalysed by 3-hydroxyacyl-[acyl-carrier-protein] dehydratase: fabZ.
9) Enoylpimeloyl-[acp] methyl ester => Pimeloyl-[acyl-carrier protein] methyl ester. Enoylpimeloyl-[acp] methyl ester + NADPH + H+ <=> Pimeloyl-[acyl-carrier protein] methyl ester + NADP+ (R10122, EC 1.3.1.10). Catalysed by enoyl-[acyl-carrier protein] reductase I: NMBM01240149_1748.
10) Pimeloyl-[acyl-carrier protein] methyl ester => Pimeloyl-[acyl-carrier protein]. Pimeloyl-[acyl-carrier protein] methyl ester + H2O <=> Pimeloyl-[acyl-carrier protein] + Methanol (R09725, EC 3.1.1.85). Catalysed by pimeloyl-[acyl-carrier protein] methyl ester esterase: bioH (NMBM01240149_1817); pimeloyl-[acyl-carrier protein] methyl ester esterase: NMBM01240149_1617.

[Biotin biosynthesis, pimeloyl-ACP/CoA => biotin (module M00123, complete in this genome)]
1) Pimeloyl-[acyl-carrier protein] => 8-Amino-7-oxononanoate. Pimeloyl-[acyl-carrier protein] + L-Alanine <=> 8-Amino-7-oxononanoate + Acyl-carrier protein + CO2 (R10124, EC 2.3.1.47). Catalysed by 8-amino-7-oxononanoate synthase: bioF (NMBM01240149_1618).
2) New starting compound: Pimeloyl-CoA => 8-Amino-7-oxononanoate. Pimeloyl-CoA + L-Alanine <=> 8-Amino-7-oxononanoate + CoA + CO2 (R03210, EC 2.3.1.47). Catalysed by 8-amino-7-oxononanoate synthase: bioF.
3) 8-Amino-7-oxononanoate => 7,8-Diaminononanoate. S-Adenosyl-L-methionine + 8-Amino-7-oxononanoate <=> S-Adenosyl-4-methylthio-2-oxobutanoate + 7,8-Diaminononanoate (R03231, EC 2.6.1.62). Catalysed by adenosylmethionine---8-amino-7-oxononanoate aminotransferase: bioA (NMBM01240149_1357).
4) 7,8-Diaminononanoate => Dethiobiotin. ATP + 7,8-Diaminononanoate + CO2 <=> ADP + Orthophosphate + Dethiobiotin (R03182, EC 6.3.3.3). Catalysed by dethiobiotin synthetase: bioD (NMBM01240149_1356).
5) Dethiobiotin => Biotin. Dethiobiotin + Sulfur donor + 2 S-Adenosyl-L-methionine + 2 e- + 2 H+ <=> Biotin + 2 L-Methionine + 2 5'-Deoxyadenosine (R01078, EC 2.8.1.6). Catalysed by biotin synthase: bioB (NMBM01240149_0982).

[Further reactions]
8-Amino-7-(carboxyamino)nonanoate => Dethiobiotin. 8-Amino-7-(carboxyamino)nonanoate + ATP <=> Dethiobiotin + ADP + Orthophosphate (R12934, EC 6.3.3.3). Catalysed by dethiobiotin synthetase: bioD.
Biotin => Biotinyl-5'-AMP. ATP + Biotin <=> Diphosphate + Biotinyl-5'-AMP (R01074, EC 6.3.4.15). Catalysed by biotin---[acetyl-CoA-carboxylase] ligase / type III pantothenate kinase: NMBM01240149_0108.
Biotinyl-5'-AMP => Holo-[carboxylase]. Biotinyl-5'-AMP + Apo-[carboxylase] <=> AMP + Holo-[carboxylase] (R05145, EC 6.3.4.15). Catalysed by biotin---[acetyl-CoA-carboxylase] ligase / type III pantothenate kinase: NMBM01240149_0108.

[Modules complete in this genome]
Biotin biosynthesis, pimeloyl-ACP/CoA => biotin (M00123)
Pimeloyl-ACP biosynthesis, BioC-BioH pathway, malonyl-ACP => pimeloyl-ACP (M00572)
